One subsystem of Path2Models BMID000000140421, a genome-scale metabolic model of Acidithiobacillus ferrooxidans (strain ATCC 53993): 26 reactions and 68 genes.
The model assigns no subsystems; reactions are grouped by the KEGG pathway of their KEGG reaction, so a group may be only a fragment of its pathway. Arrows are two-way because the pipeline did not curate directions.

- D-fructofuranose 1,6-bisphosphate(4-) <=> D-glyceraldehyde 3-phosphate + glycerone phosphate in the intracellular. D-fructose-1,6-bisphosphate D-glyceraldehyde-3-phosphate-lyase (glycerone-phosphate-forming) (EC 4.1.2.13), encoded by Lferr_1374 or Lferr_1479 or Lferr_2849 or MetaCyc_GHE0_1504_MONOMER or MetaCyc_GHE0_2904_MONOMER.
- H(+) + D-fructofuranose 1,6-bisphosphate(4-) + ADP <=> ATP + beta-D-fructofuranose 6-phosphate(2-) in the intracellular. ATP:D-fructose-6-phosphate 1-phosphotransferase (EC 2.7.1.11), encoded by Lferr_1482 or Lferr_0368 or Lferr_2854 or MetaCyc_GHE0_1507_MONOMER.
- H2O + D-fructofuranose 1,6-bisphosphate(4-) <=> beta-D-fructofuranose 6-phosphate(2-) + phosphate in the intracellular. D-Fructose-1,6-bisphosphate 1-phosphohydrolase (EC 3.1.3.11), encoded by Lferr_0368 or Lferr_2854 or Lferr_1482 or MetaCyc_GHE0_370_MONOMER or MetaCyc_GHE0_2909_MONOMER.
- 2-oxoglutarate + O-phospho-L-serine <=> 3-phospho-hydroxypyruvate + L-glutamate in the intracellular. 3-Phosphoserine:2-oxoglutarate aminotransferase (EC 2.6.1.52), encoded by Lferr_1017 or MetaCyc_GHE0_1037_MONOMER.
- H(+) + NADH(2-) + 3-phospho-hydroxypyruvate <=> 3-phospho-D-glycerate + NAD(+) in the intracellular. 3-Phospho-D-glycerate:NAD+ 2-oxidoreductase (EC 1.1.1.95), encoded by Lferr_1018 or MetaCyc_GHE0_1038_MONOMER.
- 3-phospho-D-glycerate <=> 2-phospho-D-glycerate in the intracellular. 2-Phospho-D-glycerate 2,3-phosphomutase (EC 5.4.2.1, 5.4.2.4), encoded by Lferr_0334 or Lferr_0684 or Lferr_0771 or Lferr_1492 or MetaCyc_GHE0_336_MONOMER or MetaCyc_GHE0_786_MONOMER or MetaCyc_GHE0_697_MONOMER or MetaCyc_GHE0_1517_MONOMER.
- H2O + phosphoenolpyruvate <=> 2-phospho-D-glycerate in the intracellular. 2-phospho-D-glycerate hydro-lyase (phosphoenolpyruvate-forming) (EC 4.2.1.11), encoded by Lferr_0975 or MetaCyc_GHE0_992_MONOMER.
- H(+) + NADH(2-) + oxaloacetate <=> NAD(+) + (S)-malate in the intracellular. (S)-malate:NAD+ oxidoreductase (EC 1.1.1.299, 1.1.1.37, 1.1.1.38), encoded by Lferr_2610 or MetaCyc_GHE0_1478_MONOMER.
- formate + NAD(+) <=> NADH(2-) + CO(2) in the intracellular. Formate:NAD+ oxidoreductase (EC 1.2.1.2), encoded by Lferr_0841 or MetaCyc_GHE0_1843_MONOMER or MetaCyc_GHE0_857_MONOMER or MetaCyc_GHE0_1375_MONOMER.
- H(+) + oxaloacetate + phosphate <=> CO(2) + H2O + phosphoenolpyruvate in the intracellular. phosphate:oxaloacetate carboxy-lyase (adding phosphate;phosphoenolpyruvate-forming) (EC 4.1.1.31), encoded by Lferr_1558.
- H(+) + CO(2) + reduced ferredoxin + acetyl-CoA(4-) <=> CoA + oxidized ferredoxin + pyruvate in the intracellular. pyruvate:ferredoxin 2-oxidoreductase (CoA-acetylating) (EC 1.2.7.-, 1.2.7.1), encoded by Lferr_1074 or Lferr_1488 or Lferr_1489 or Lferr_1490 or Lferr_1567 or Lferr_2674 or Lferr_2675 or Lferr_2676.
- H2O + pyruvate + ATP <=> 2 H(+) + AMP + phosphoenolpyruvate + phosphate in the intracellular. ATP:pyruvate,water phosphotransferase (EC 2.7.9.2), encoded by Lferr_1493 or Lferr_2043 or Lferr_0897 or Lferr_1478 or Lferr_2850 or MetaCyc_GHE0_1518_MONOMER.
- formate + NADP(+) <=> CO(2) + NADPH in the intracellular. formate:NADP+ oxidoreductase (EC 1.2.1.2, 1.2.1.43), encoded by Lferr_0841.
- H(+) + NADH(2-) + S-formylglutathionate(1-) <=> S-(hydroxymethyl)glutathione(1-) + NAD(+) in the intracellular. S-(hydroxymethyl)glutathione dehydrogenase (EC 1.-.-.-, 1.1.1.284), encoded by Lferr_0845.
- formaldehyde + glutathione <=> S-(hydroxymethyl)glutathione(1-) in the intracellular. S-(hydroxymethyl)glutathione synthase (EC 4.4.1.22), encoded by Lferr_0844 or MetaCyc_GHE0_860_MONOMER.
- H(+) + NADH(2-) + dioxygen + methane <=> methanol + H2O + NAD(+) in the intracellular. Methane,NADH:oxygen oxidoreductase (hydroxylating) (EC 1.14.13.25), encoded by Lferr_1354.
- H2O + O-phospho-L-serine <=> L-serine + phosphate in the intracellular. O-phospho-L-serine phosphohydrolase (EC 3.1.3.2, 3.1.3.26, 3.1.3.3, 3.1.3.8), encoded by Lferr_0538 or MetaCyc_GHE0_545_MONOMER.
- (6R)-5,10-methylenetetrahydrofolate + H2O + glycine <=> L-serine + (6S)-5,6,7,8-tetrahydrofolate in the intracellular. 5,10-Methylenetetrahydrofolate:glycine hydroxymethyltransferase (EC 2.1.2.1), encoded by Lferr_0471 or Lferr_1093 or MetaCyc_GHE0_474_MONOMER.
- H2O + glycine + 5,10-methylenetetrahydromethanopterin(3-) <=> L-serine + 5,6,7,8-tetrahydromethanopterin(3-) in the intracellular. 5,10-methylenetetrahydromethanopterin:glycine hydroxymethyltransferase (EC 2.1.2.-, 2.1.2.1), encoded by Lferr_0471.
- H(+) + acetyl-CoA(4-) + 5,6,7,8-tetrahydromethanopterin(3-) <=> CoA + 5-methyl-5,6,7,8-tetrahydromethanopterin + carbon monoxide(1+) in the intracellular. carbon monoxide dehydrogenase/acetyl-CoA synthase (CODH/ACS) (EC 1.2.7.4, 1.2.99.2, 2.1.1.245, 2.3.1.-, 2.3.1.169), encoded by Lferr_0919 or Lferr_0953.
- L-serine + glyoxylate <=> glycine + 3-hydroxypyruvate in the intracellular. L-Serine:glyoxylate aminotransferase (EC 2.6.1.45), encoded by Lferr_0471.
- H2O + S-formylglutathionate(1-) <=> H(+) + formate + glutathione in the intracellular. S-Formylglutathione hydrolase (EC 3.1.2.12), encoded by Lferr_0846 or MetaCyc_GHE0_862_MONOMER.
- methanophenazine + coenzyme M + Coenzyme B <=> CoM-S-S-CoB(4-) + dihydromethanophenazine in the intracellular. Coenzyme B:coenzyme M:methanophenazine oxidoreductase (EC 1.8.98.1), encoded by Lferr_2178 or Lferr_2183 or Lferr_2184 or Lferr_2185 or Lferr_2215.
- acetyl phosphate(2-) + ADP <=> acetate + ATP in the intracellular. ATP:acetate phosphotransferase (EC 2.7.2.1, 2.7.2.15), encoded by MetaCyc_GHE0_1720_MONOMER.
- diphosphate(3-) + AMP + acetyl-CoA(4-) <=> CoA + acetate + ATP in the intracellular. Acetate:CoA ligase (AMP-forming) (EC 6.2.1.1), encoded by Lferr_1637 or MetaCyc_GHE0_1668_MONOMER.
- CoA + acetyl phosphate(2-) <=> acetyl-CoA(4-) + phosphate in the intracellular. acetyl-CoA:phosphate acetyltransferase (EC 2.3.1.8), encoded by MetaCyc_GHE0_1508_MONOMER.

Subsystem: Methane metabolism